Product (YiannisVasilas/Project): Valine, leucine and isoleucine degradation;Valine, leucine and isoleucine biosynthesis
Organism: an organism or community that the file does not name
3 reactions and 5 genes.
The model file names no subsystems; reactions are grouped by the subsystem or pathway that their identifiers have in BiGG, VMH, KEGG or MetaCyc, so a group may be only a fragment of its pathway.

- 2-Oxoglutarate + L-Isoleucine <=> (S)-3-Methyl-2-oxopentanoicacid + L-Glutamate in the cytosol. branched-chain amino acid aminotransferase (EC 2.6.1.42), encoded by 114_35 or 126_38 or 109_87 or 17_42 or 129_33.
- 2-Oxoglutarate + L-Leucine <=> 4-Methyl-2-oxopentanoate + L-Glutamate in the cytosol. branched-chain amino acid aminotransferase (EC 2.6.1.42, 2.6.1.6, 2.6.1.67), encoded by 114_35 or 126_38 or 109_87 or 17_42 or 129_33.
- 2-Oxoglutarate + L-Valine <=> 3-Methyl-2-oxobutanoicacid + L-Glutamate in the cytosol. branched-chain amino acid aminotransferase (EC 2.6.1.42, 2.6.1.6), encoded by 114_35 or 126_38 or 109_87 or 17_42 or 129_33.